Path2Models BMID000000141791: Reactions with no subsystem (part 1 of 7)
Organism: Burkholderia ambifaria (strain ATCC BAA-244 / AMMD)
923 reactions and 842 genes.

1. R05062, EC 1.1.2.8, 1.1.99.8
   prop-2-ynal + pyrroloquinoline quinol(3-) <-> prop-2-yn-1-ol + pyrroloquinoline quinone  (intracellular)
   Genes: Bamb_6162
   KEGG R05062

2. Cystathionine L-homocysteine-lyase (deaminating), EC 4.4.1.8
   H2O + cystathionine <-> homocysteine zwitterion + NH4(+) + pyruvate  (intracellular)
   Genes: Bamb_1719 or Bamb_4251 or Bamb_5045
   KEGG R01285

3. MNXR2930_i, EC 2.1.1.10
   H(+) + 2 L-methionine zwitterion <-> S-methyl-L-methionine zwitterion + homocysteine zwitterion  (intracellular)
   Genes: MetaCyc_GH48_4353_MONOMER

4. Monocarboxylic acid amide amidohydrolase, EC 3.5.1.4
   H2O + monocarboxylic acid amide <-> H(+) + NH4(+) + fatty acid anion  (intracellular)
   Genes: MetaCyc_GH48_4513_MONOMER or MetaCyc_GH48_5425_MONOMER or MetaCyc_GH48_2777_MONOMER or MetaCyc_GH48_6155_MONOMER or MetaCyc_GH48_6398_MONOMER or MetaCyc_GH48_6488_MONOMER or MetaCyc_GH48_6630_MONOMER or MetaCyc_GH48_4059_MONOMER or MetaCyc_GH48_4154_MONOMER or MetaCyc_GH48_5346_MONOMER or MetaCyc_GH48_192_MONOMER or MetaCyc_GH48_915_MONOMER
   KEGG R03909

5. N-Acyl-D-amino acid amidohydrolase, EC 3.5.1.81
   H2O + a N-acyl-D-amino acid <-> fatty acid anion + a D-amino acid  (intracellular)
   Genes: MetaCyc_GH48_4511_MONOMER or MetaCyc_GH48_2858_MONOMER
   KEGG R02192

6. Carboxylic-ester hydrolase, EC 3.1.1.1
   H(+) + fatty acid anion + a primary alcohol <-> carboxylic ester + H2O  (intracellular)
   Genes: MetaCyc_GH48_3530_MONOMER or MetaCyc_GH48_2718_MONOMER
   KEGG R00630

7. 1,2-Diacyl-sn-glycerol acylhydrolase, EC 3.1.1.-, 3.1.1.3
   H2O + 1,2-diacyl-sn-glycerol <-> H(+) + 2-acylglycerol + fatty acid anion  (intracellular)
   KEGG R02688

8. MNXR63184_i
   2-acylglycerol <-> a monoacylglycerol  (intracellular)

9. Acyl phosphate phosphohydrolase, EC 3.6.1.7
   H(+) + fatty acid anion + phosphate <-> acyl monophosphate + H2O  (intracellular)
   Genes: MetaCyc_GH48_4949_MONOMER
   KEGG R00539

10. N-Acyl-L-aspartate amidohydrolase, EC 3.5.1.15
   H2O + N-acyl-L-aspartic acid <-> L-aspartate(1-) + fatty acid anion  (intracellular)
   Genes: MetaCyc_GH48_6104_MONOMER or MetaCyc_GH48_6129_MONOMER or MetaCyc_GH48_3927_MONOMER or MetaCyc_GH48_4796_MONOMER or MetaCyc_GH48_4843_MONOMER
   KEGG R00546

11. aldehyde:NADP+ oxidoreductase, EC 1.2.1.4, 1.2.1.5
   H2O + aldehyde + NADP(+) <-> 2 H(+) + NADPH + fatty acid anion  (intracellular)
   Genes: MetaCyc_GH48_3619_MONOMER or MetaCyc_GH48_4359_MONOMER or MetaCyc_GH48_4394_MONOMER or MetaCyc_GH48_4702_MONOMER or MetaCyc_GH48_4733_MONOMER or MetaCyc_GH48_4756_MONOMER or MetaCyc_GH48_4992_MONOMER or MetaCyc_GH48_5075_MONOMER or MetaCyc_GH48_5317_MONOMER or MetaCyc_GH48_5588_MONOMER or MetaCyc_GH48_2697_MONOMER or MetaCyc_GH48_3185_MONOMER or MetaCyc_GH48_3262_MONOMER
   KEGG R00634

12. Aldehyde:oxygen oxidoreductase, EC 1.2.3.1
   H2O + aldehyde + dioxygen <-> H(+) + hydrogen peroxide + fatty acid anion  (intracellular)
   Genes: MetaCyc_GH48_5829_MONOMER or MetaCyc_GH48_4282_MONOMER
   KEGG R00635

13. MNXR63417_i, EC 3.1.2.14
   H2O + acyl-[acyl-carrier protein] <-> fatty acid anion + holo-[acyl-carrier protein]  (intracellular)
   Genes: MetaCyc_GH48_6565_MONOMER

14. MNXR63220_i, EC 1.2.1.3
   H2O + fatty aldehyde + NAD(+) <-> H(+) + NADH(2-) + fatty acid anion  (intracellular)
   Genes: MetaCyc_GH48_6494_MONOMER or MetaCyc_GH48_126_MONOMER or MetaCyc_GH48_2530_MONOMER or MetaCyc_GH48_3106_MONOMER

15. Alkanal,reduced-FMN:oxygen oxidoreductase (1-hydroxylating, luminescing), EC 1.14.14.3
   2 H(+) + H2O + hnu + flavin mononucleotide + fatty acid anion <-> FMNH2 + aldehyde + dioxygen  (intracellular)
   Genes: MetaCyc_GH48_6118_MONOMER or MetaCyc_GH48_6593_MONOMER or MetaCyc_GH48_3349_MONOMER or MetaCyc_GH48_3932_MONOMER or MetaCyc_GH48_4393_MONOMER or MetaCyc_GH48_4829_MONOMER or MetaCyc_GH48_1084_MONOMER
   KEGG R03536

16. RCH2NH2:oxygen oxidoreductase(deaminating)(flavin-containing), EC 1.4.3.10, 1.4.3.12, 1.4.3.21, 1.4.3.22, 1.4.3.4, 1.4.3.5, 1.4.3.8
   H2O + dioxygen + an alkylamine <-> H(+) + NH4(+) + hydrogen peroxide + aldehyde  (intracellular)
   Genes: MetaCyc_GH48_6527_MONOMER or MetaCyc_GH48_5029_MONOMER
   KEGG R01853, R06133

17. alcohol:azurin oxidoreductase, EC 1.1.9.1
   a primary alcohol + an oxidized azurin <-> aldehyde + a reduced azurin  (intracellular)
   Genes: MetaCyc_GH48_5658_MONOMER or MetaCyc_GH48_5738_MONOMER or MetaCyc_GH48_5992_MONOMER or MetaCyc_GH48_6394_MONOMER or MetaCyc_GH48_6524_MONOMER or MetaCyc_GH48_3733_MONOMER or MetaCyc_GH48_3742_MONOMER or MetaCyc_GH48_3882_MONOMER or MetaCyc_GH48_3893_MONOMER or MetaCyc_GH48_3896_MONOMER or MetaCyc_GH48_3941_MONOMER or MetaCyc_GH48_4024_MONOMER or MetaCyc_GH48_4128_MONOMER or MetaCyc_GH48_4269_MONOMER or MetaCyc_GH48_4574_MONOMER or MetaCyc_GH48_4807_MONOMER or MetaCyc_GH48_4821_MONOMER or MetaCyc_GH48_5078_MONOMER or MetaCyc_GH48_5464_MONOMER or MetaCyc_GH48_5609_MONOMER or MetaCyc_GH48_1261_MONOMER or MetaCyc_GH48_1272_MONOMER or MetaCyc_GH48_1630_MONOMER or MetaCyc_GH48_1761_MONOMER or MetaCyc_GH48_2355_MONOMER or MetaCyc_GH48_2392_MONOMER or MetaCyc_GH48_3226_MONOMER or MetaCyc_GH48_3273_MONOMER
   KEGG R09480

18. MNXR37386_i, EC 1.1.2.7
   2 an oxidized cytochrome cL + a primary alcohol <-> 2 a reduced cytochrome cL + aldehyde  (intracellular)
   Genes: MetaCyc_GH48_5658_MONOMER or MetaCyc_GH48_5738_MONOMER or MetaCyc_GH48_5992_MONOMER or MetaCyc_GH48_6394_MONOMER or MetaCyc_GH48_6524_MONOMER or MetaCyc_GH48_3733_MONOMER or MetaCyc_GH48_3742_MONOMER or MetaCyc_GH48_3882_MONOMER or MetaCyc_GH48_3893_MONOMER or MetaCyc_GH48_3896_MONOMER or MetaCyc_GH48_3941_MONOMER or MetaCyc_GH48_4024_MONOMER or MetaCyc_GH48_4128_MONOMER or MetaCyc_GH48_4269_MONOMER or MetaCyc_GH48_4574_MONOMER or MetaCyc_GH48_4807_MONOMER or MetaCyc_GH48_4821_MONOMER or MetaCyc_GH48_5078_MONOMER or MetaCyc_GH48_5464_MONOMER or MetaCyc_GH48_5609_MONOMER or MetaCyc_GH48_1261_MONOMER or MetaCyc_GH48_1272_MONOMER or MetaCyc_GH48_1630_MONOMER or MetaCyc_GH48_1761_MONOMER or MetaCyc_GH48_2355_MONOMER or MetaCyc_GH48_2392_MONOMER or MetaCyc_GH48_3226_MONOMER or MetaCyc_GH48_3273_MONOMER

19. MNXR37387_i, EC 1.1.2.8
   a primary alcohol + 2 an oxidized cytochrome c550 <-> aldehyde + 2 a reduced cytochrome c550  (intracellular)
   Genes: MetaCyc_GH48_5658_MONOMER or MetaCyc_GH48_5738_MONOMER or MetaCyc_GH48_5992_MONOMER or MetaCyc_GH48_6394_MONOMER or MetaCyc_GH48_6524_MONOMER or MetaCyc_GH48_3733_MONOMER or MetaCyc_GH48_3742_MONOMER or MetaCyc_GH48_3882_MONOMER or MetaCyc_GH48_3893_MONOMER or MetaCyc_GH48_3896_MONOMER or MetaCyc_GH48_3941_MONOMER or MetaCyc_GH48_4024_MONOMER or MetaCyc_GH48_4128_MONOMER or MetaCyc_GH48_4269_MONOMER or MetaCyc_GH48_4574_MONOMER or MetaCyc_GH48_4807_MONOMER or MetaCyc_GH48_4821_MONOMER or MetaCyc_GH48_5078_MONOMER or MetaCyc_GH48_5464_MONOMER or MetaCyc_GH48_5609_MONOMER or MetaCyc_GH48_1261_MONOMER or MetaCyc_GH48_1272_MONOMER or MetaCyc_GH48_1630_MONOMER or MetaCyc_GH48_1761_MONOMER or MetaCyc_GH48_2355_MONOMER or MetaCyc_GH48_2392_MONOMER or MetaCyc_GH48_3226_MONOMER or MetaCyc_GH48_3273_MONOMER

20. primary_alcohol:NADP+ oxidoreductase, EC 1.1.1.2, 1.1.1.71
   H(+) + aldehyde + NADPH <-> NADP(+) + a primary alcohol  (intracellular)
   Genes: MetaCyc_GH48_5658_MONOMER or MetaCyc_GH48_5738_MONOMER or MetaCyc_GH48_5992_MONOMER or MetaCyc_GH48_6394_MONOMER or MetaCyc_GH48_6524_MONOMER or MetaCyc_GH48_3733_MONOMER or MetaCyc_GH48_3742_MONOMER or MetaCyc_GH48_3882_MONOMER or MetaCyc_GH48_3893_MONOMER or MetaCyc_GH48_3896_MONOMER or MetaCyc_GH48_3941_MONOMER or MetaCyc_GH48_4024_MONOMER or MetaCyc_GH48_4128_MONOMER or MetaCyc_GH48_4269_MONOMER or MetaCyc_GH48_4574_MONOMER or MetaCyc_GH48_4807_MONOMER or MetaCyc_GH48_4821_MONOMER or MetaCyc_GH48_5078_MONOMER or MetaCyc_GH48_5464_MONOMER or MetaCyc_GH48_5609_MONOMER or MetaCyc_GH48_1261_MONOMER or MetaCyc_GH48_1272_MONOMER or MetaCyc_GH48_1630_MONOMER or MetaCyc_GH48_1761_MONOMER or MetaCyc_GH48_2355_MONOMER or MetaCyc_GH48_2392_MONOMER or MetaCyc_GH48_3226_MONOMER or MetaCyc_GH48_3273_MONOMER
   KEGG R00625, R07328

21. Glycerophosphodiester glycerophosphohydrolase, EC 3.1.4.46
   H2O + glycerol 1-phosphodiester <-> H(+) + sn-glycerol 3-phosphate(2-) + a primary alcohol  (intracellular)
   Genes: MetaCyc_GH48_331_MONOMER
   KEGG R00857

22. phosphate-monoester phosphohydrolase, EC 3.1.3.1, 3.1.3.2
   a primary alcohol + phosphate <-> phosphate monoester (0) + H2O  (intracellular)
   Genes: MetaCyc_GH48_5210_MONOMER or MetaCyc_GH48_1806_MONOMER
   KEGG R00626

23. MNXR62107_i, EC 1.8.1.-
   H2O + NAD(+) + a primary alcohol <-> H(+) + NADH(2-) + alkyl hydroperoxide  (intracellular)
   Genes: MetaCyc_GH48_5872_MONOMER or MetaCyc_GH48_6467_MONOMER or MetaCyc_GH48_6529_MONOMER or MetaCyc_GH48_3572_MONOMER or MetaCyc_GH48_3764_MONOMER or MetaCyc_GH48_687_MONOMER or MetaCyc_GH48_1847_MONOMER or MetaCyc_GH48_1976_MONOMER or MetaCyc_GH48_2029_MONOMER

24. 2-Propyn-1-al:NAD+ oxidoreductase, EC 1.2.1.3
   H2O + prop-2-ynal + NAD(+) <-> 2 H(+) + NADH(2-) + propynoate  (intracellular)
   Genes: Bamb_0124 or Bamb_2463 or Bamb_3193 or Bamb_4323 or Bamb_4630 or Bamb_6411
   KEGG R02940

25. Hydrogen:NAD+ oxidoreductase, EC 1.12.1.2, 1.8.1.15
   H(+) + NADH(2-) <-> NAD(+) + H2  (intracellular)
   Genes: Bamb_0897
   KEGG R00700

26. R09094
   H(+) + formate <-> CO(2) + H2  (intracellular)
   Genes: Bamb_0894 or Bamb_0895 or Bamb_3376 or Bamb_3377 or Bamb_3378 or Bamb_3379 or MetaCyc_GH48_2348_MONOMER
   KEGG R09094

27. 3-methyl-2-oxobutanoate:[dihydrolipoyllysine-residue (2-methylpropanoyl)transferase] lipoyllysine 2-oxidoreductase (decarboxylating, acceptor-2-methylpropanoylating), EC 1.2.4.4
   H(+) + 3-methyl-2-oxobutanoate + Enzyme N6-(lipoyl)lysine <-> CO(2) + [Dihydrolipoyllysine-residue (2-methylpropanoyl)transferase] S-(2-methylpropanoyl)dihydrolipoyllysine  (intracellular)
   Genes: Bamb_1123 or Bamb_1124
   KEGG R01701

28. (S)-3-Methyl-2-oxopentanoate:[dihydrolipoyllysine-residue (2-methylpropanoyl)transferase] lipoyllysine 2-oxidoreductase (decarboxylating, acceptor-2-methylpropanoylating), EC 1.2.4.4
   H(+) + (S)-3-methyl-2-oxovalerate + Enzyme N6-(lipoyl)lysine <-> CO(2) + [Dihydrolipoyllysine-residue (2-methylpropanoyl)transferase] S-(2-methylbutanoyl)dihydrolipoyllysine  (intracellular)
   Genes: Bamb_1123 or Bamb_1124
   KEGG R04225

29. 4-methyl-2-oxopentanoate:[dihydrolipoyllysine-residue (2-methylpropanoyl)transferase] lipoyllysine 2-oxidoreductase (decarboxylating, acceptor-2-methylpropanoylating), EC 1.2.4.4
   H(+) + 4-methyl-2-oxopentanoate + Enzyme N6-(lipoyl)lysine <-> CO(2) + [Dihydrolipoyllysine-residue (2-methylpropanoyl)transferase] S-(3-methylbutanoyl)dihydrolipoyllysine  (intracellular)
   Genes: Bamb_1123 or Bamb_1124
   KEGG R01702

30. pyruvate:NAD+ 2-oxidoreductase (CoA-acetylating), EC 1.2.1.-, 1.2.1.51, 1.2.4.1, 1.8.1.4, 2.3.1.12
   CoA + pyruvate + NAD(+) <-> NADH(2-) + CO(2) + acetyl-CoA(4-)  (intracellular)
   Genes: Bamb_1126 or Bamb_1392 or Bamb_1775 or Bamb_1776 or Bamb_1777 or Bamb_1974 or Bamb_2172 or Bamb_2173 or Bamb_2174 or Bamb_6501 or Bamb_6502 or Bamb_6503 or MetaCyc_GH48_5234_MONOMER
   KEGG R00209

31. Acetyl-CoA:carbon-dioxide ligase (ADP-forming), EC 6.4.1.2
   acetyl-CoA(4-) + Carboxybiotin-carboxyl-carrier protein <-> malonyl-CoA(5-) + Holo-[carboxylase]  (intracellular)
   Genes: Bamb_0506 or Bamb_0507 or Bamb_2111 or Bamb_3351
   KEGG R04386

32. biotin-carboxyl-carrier-protein:carbon-dioxide ligase (ADP-forming), EC 6.3.4.14
   ATP + bicarbonate + Holo-[carboxylase] <-> Carboxybiotin-carboxyl-carrier protein + ADP + phosphate  (intracellular)
   Genes: Bamb_0506 or Bamb_0507 or Bamb_2111 or Bamb_3351
   KEGG R04385

33. MNXR61851_i, EC 2.3.1.9
   CoA + acetoacetyl-CoA <-> 2 acetyl-CoA(4-)  (intracellular)
   Genes: MetaCyc_GH48_5849_MONOMER or MetaCyc_GH48_6047_MONOMER or MetaCyc_GH48_4794_MONOMER or MetaCyc_GH48_461_MONOMER or MetaCyc_GH48_1773_MONOMER or MetaCyc_GH48_1937_MONOMER or MetaCyc_GH48_2839_MONOMER or MetaCyc_GH48_2892_MONOMER

34. MNXR62028_i, EC 2.3.1.9
   CoA + 2-methylacetoacetyl-CoA(4-) <-> acetyl-CoA(4-) + propanoyl-CoA  (intracellular)
   Genes: MetaCyc_GH48_5849_MONOMER or MetaCyc_GH48_6047_MONOMER or MetaCyc_GH48_4794_MONOMER or MetaCyc_GH48_461_MONOMER or MetaCyc_GH48_1773_MONOMER or MetaCyc_GH48_1937_MONOMER or MetaCyc_GH48_2839_MONOMER or MetaCyc_GH48_2892_MONOMER

35. MNXR62625_i, EC 2.3.1.9
   CoA + β-ketovaleryl-CoA <-> acetyl-CoA(4-) + propanoyl-CoA  (intracellular)
   Genes: MetaCyc_GH48_5849_MONOMER or MetaCyc_GH48_6047_MONOMER or MetaCyc_GH48_4794_MONOMER or MetaCyc_GH48_461_MONOMER or MetaCyc_GH48_1773_MONOMER or MetaCyc_GH48_1937_MONOMER or MetaCyc_GH48_2839_MONOMER or MetaCyc_GH48_2892_MONOMER

36. MNXR62077_i, EC 6.2.1.17
   diphosphate(3-) + AMP + propanoyl-CoA <-> CoA + ATP + propionate  (intracellular)
   Genes: MetaCyc_GH48_6241_MONOMER

37. MNXR61479_i, EC 1.2.7.2
   CO(2) + reduced ferredoxin + propanoyl-CoA <-> CoA + 2-oxobutanoate + oxidized ferredoxin  (intracellular)
   Genes: MetaCyc_GH48_6316_MONOMER or MetaCyc_GH48_3057_MONOMER

38. hydrogen:ferredoxin oxidoreductase, EC 1.12.7.2, 1.12.99.-
   2 H(+) + reduced ferredoxin <-> oxidized ferredoxin + H2  (intracellular)
   KEGG R00019

39. MNXR61480_i, EC 1.2.7.3
   CO(2) + 2 reduced ferredoxin + succinyl-CoA <-> CoA + 2 oxidized ferredoxin + 2-oxoglutarate  (intracellular)

40. 2-Oxoglutarate dehydrogenase complex, EC 1.2.1.52, 1.2.4.2, 1.8.1.4, 2.3.1.61
   CoA + 2-oxoglutarate + NAD(+) <-> NADH(2-) + CO(2) + succinyl-CoA(5-)  (intracellular)
   Genes: Bamb_1126 or Bamb_1390 or Bamb_1391 or Bamb_1392 or Bamb_1974 or Bamb_2172 or Bamb_6503
   KEGG R08549

41. 2-oxoglutarate:[dihydrolipoyllysine-residue succinyltransferase]-lipoyllysine 2-oxidoreductase (decarboxylating, acceptor-succinylating), EC 1.2.4.2
   2 H(+) + 2-oxoglutarate + Enzyme N6-(lipoyl)lysine <-> CO(2) + [Dihydrolipoyllysine-residue succinyltransferase] S-succinyldihydrolipoyllysine  (intracellular)
   Genes: Bamb_1126 or Bamb_1390 or Bamb_1391 or Bamb_1392 or Bamb_1974 or Bamb_2172 or Bamb_6503
   KEGG R01700

42. RXN-13158.c, EC 1.1.1.85
   NAD(+) + (2R,3S)-3-isopropylmalate(2-) <-> NADH(2-) + CO(2) + 4-methyl-2-oxopentanoate  (intracellular)
   Genes: Bamb_3343 or MetaCyc_GH48_3413_MONOMER
   KEGG R10052

43. MNXR61998_i, EC 1.2.4.4
   H(+) + 4-methyl-2-oxopentanoate + an [apo BCAA dehydrogenase E2 protein] N6-lipoyl-L-lysine <-> a [apo BCAA dehydrogenase E2 protein] N6-S-[3-methylbutanoyl]dihydrolipoyl-L-lysine + CO(2)  (intracellular)
   Genes: MetaCyc_GH48_1159_MONOMER

44. MNXR63788_i, EC 2.3.1.41
   H(+) + a palmitoyl-[acp] + malonyl-CoA <-> a 3-oxo-stearoyl-[acp] + CoA + CO(2)  (intracellular)
   Genes: MetaCyc_GH48_5997_MONOMER or MetaCyc_GH48_5998_MONOMER or MetaCyc_GH48_5999_MONOMER or MetaCyc_GH48_6000_MONOMER or MetaCyc_GH48_6001_MONOMER or MetaCyc_GH48_6002_MONOMER or MetaCyc_GH48_6003_MONOMER or MetaCyc_GH48_6305_MONOMER or MetaCyc_GH48_6318_MONOMER or MetaCyc_GH48_6561_MONOMER or MetaCyc_GH48_3683_MONOMER or MetaCyc_GH48_5843_MONOMER or MetaCyc_GH48_5844_MONOMER or MetaCyc_GH48_6307_MONOMER or MetaCyc_GH48_6315_MONOMER or MetaCyc_GH48_3679_MONOMER or MetaCyc_GH48_3682_MONOMER or MetaCyc_GH48_1029_MONOMER or MetaCyc_GH48_1033_MONOMER or MetaCyc_GH48_2886_MONOMER

45. RXN3O-1803
   a palmitoyl-[acp] + a malonyl-[acp] <-> a 3-oxo-stearoyl-[acp] + CO(2) + holo-[acyl-carrier protein]  (intracellular)
   Genes: MetaCyc_GH48_5997_MONOMER or MetaCyc_GH48_5998_MONOMER or MetaCyc_GH48_5999_MONOMER or MetaCyc_GH48_6000_MONOMER or MetaCyc_GH48_6001_MONOMER or MetaCyc_GH48_6002_MONOMER or MetaCyc_GH48_6003_MONOMER or MetaCyc_GH48_6305_MONOMER or MetaCyc_GH48_6318_MONOMER or MetaCyc_GH48_6561_MONOMER or MetaCyc_GH48_3683_MONOMER

46. MNXR23932_i, EC 1.1.1.100
   H(+) + a 3-oxo-stearoyl-[acp] + NADPH <-> a (R)-3-hydroxystearoyl-[acp] + NADP(+)  (intracellular)

47. MNXR23933_i, EC 4.2.1.59
   a trans-octadec-2-enoyl-[acp] + H2O <-> a (R)-3-hydroxystearoyl-[acp]  (intracellular)

48. squalene synthase, EC 2.5.1.21
   H(+) + 2 Farnesyl diphosphate + NADPH <-> 2 diphosphate(3-) + squalene + NADP(+)  (intracellular)
   Genes: Bamb_3686 or MetaCyc_GH48_3757_MONOMER or MetaCyc_GH48_5030_MONOMER or MetaCyc_GH48_1970_MONOMER
   KEGG R06223

49. 3-succinoylsemialdehyde-pyridine dehydrogenase, EC 1.2.1.83
   2 H(+) + NADPH + 4-oxo-4-(pyridin-3-yl)butanoate <-> 4-oxo-4-(pyridin-3-yl)butanal + H2O + NADP(+)  (intracellular)
   KEGG R10105

50. pesudooxynicotine oxidase, EC 1.4.3.24
   H2O + dioxygen + pseudooxynicotine <-> 4-oxo-4-(pyridin-3-yl)butanal + hydrogen peroxide + methylammonium  (intracellular)
   KEGG R10103

51. sarcosine:oxygen oxidoreductase (deaminating), EC 1.4.3.19
   H2O + sarcosine + dioxygen <-> hydrogen peroxide + methylammonium + glyoxylate  (intracellular)
   Genes: MetaCyc_GH48_4615_MONOMER or MetaCyc_GH48_4618_MONOMER
   KEGG R05862

52. MNXR62931_i, EC 1.4.3.19
   H(+) + 2-iminoacetate + H2O <-> NH4(+) + glyoxylate  (intracellular)

53. MNXR3074_i, EC 4.1.3.1
   D-threo-isocitrate(3-) <-> succinate(2-) + glyoxylate  (intracellular)
   Genes: MetaCyc_GH48_2128_MONOMER or MetaCyc_GH48_3950_MONOMER

54. succinate:acceptor oxidoreductase, EC 1.3.99.1
   AH2 + fumarate(2-) <-> succinate(2-) + an oxidized electron acceptor  (intracellular)
   Genes: Bamb_3311 or Bamb_3312 or Bamb_3313 or Bamb_3314 or MetaCyc_GH48_3381_MONOMER or MetaCyc_GH48_3382_MONOMER or MetaCyc_GH48_3384_MONOMER
   KEGG R00412

55. MNXR62777_i, EC 1.3.99.-
   H(+) + AH2 + N-methylmyosmine <-> (S)-nicotine + an oxidized electron acceptor  (intracellular)

56. MNXR62780_i
   H2O + an oxidized electron acceptor + 4-oxo-4-(pyridin-3-yl)butanoate <-> AH2 + 4-(6-hydroxypyridin-3-yl)-4-oxobutanoate  (intracellular)

57. MNXR63289_i
   H(+) + 2-acetyllactate + an oxidized electron acceptor <-> CO(2) + butane-2,3-dione + AH2  (intracellular)

58. D-Sorbitol:(acceptor) 1-oxidoreductase, EC 1.1.99.21
   AH2 + L-sorbopyranose <-> D-glucitol + an oxidized electron acceptor  (intracellular)
   Genes: MetaCyc_GH48_2713_MONOMER
   KEGG R01697

59. MNXR63946_i
   H(+) + H2O + (Z)-3-aminoacrylate + an oxidized electron acceptor <-> AH2 + (Z)-3-aminoperacrylic acid  (intracellular)

60. MNXR57578_i, EC 4.1.99.19
   2 H(+) + 2-iminoacetate + 5'-deoxyadenosine + L-methionine zwitterion + 4-methylphenol + an oxidized electron acceptor <-> S-adenosyl-L-methionine + AH2 + L-tyrosine zwitterion  (intracellular)

61. MNXR62055_i, EC 1.14.-.-
   H2O + 3-demethylubiquinol-8 + an oxidized electron acceptor <-> 5-methoxy-2-methyl-3-octaprenylhydroquinone + AH2 + dioxygen  (intracellular)
   Genes: MetaCyc_GH48_444_MONOMER

62. MNXR36762_i, EC 2.1.1.201
   H(+) + 5-methoxy-2-methyl-3-octaprenylhydroquinone + S-adenosyl-L-homocysteine <-> S-adenosyl-L-methionine + 6-methoxy-2-octaprenylhydroquinone  (intracellular)
   Genes: MetaCyc_GH48_2851_MONOMER

63. MNXR36761_i, EC 1.14.13.-
   H2O + NADP(+) + 6-methoxy-2-octaprenylhydroquinone <-> H(+) + 2-methoxy-6-(all-trans-octaprenyl)phenol + dioxygen + NADPH  (intracellular)
   Genes: MetaCyc_GH48_608_MONOMER

64. Octane,reduced-rubredoxin:oxygen 1-oxidoreductase, EC 1.14.15.3
   H2O + octan-1-ol + an oxidized rubredoxin <-> dioxygen + octane + a reduced rubredoxin  (intracellular)
   Genes: MetaCyc_GH48_865_MONOMER
   KEGG R02879

65. MNXR22215_i
   2 Fe(2+) + 2 dioxygen <-> 2 Fe(3+) + 2 superoxide  (intracellular)

66. MNXR62621_i
   H(+) + Fe(2+) + hydrogen peroxide <-> Fe(3+) + H2O + hydroxyl  (intracellular)

67. MNXR62372_i
   H(+) + 8-oxo-dGTP <-> dGTP(3-) + hydroxyl  (intracellular)

68. MNXR62371_i
   H(+) + 8-oxo-GTP <-> GTP + hydroxyl  (intracellular)

69. MNXR24366_i
   H2O + dGTP(3-) + an oxidized flavodoxin <-> a reduced flavodoxin + GTP  (intracellular)

70. RXN-13837
   7-oxoheptanoyl-[acyl-carrier-protein]: + an oxidized flavodoxin + H2O <-> a pimelyl-[acp] + a reduced flavodoxin + H(+)  (intracellular)

71. MNXR21513_i, EC 3.1.1.85
   H(+) + a pimelyl-[acp] + methanol <-> a pimelyl-[acp] methyl ester + H2O  (intracellular)

72. MNXR21512_i, EC 1.3.1.10
   H(+) + an enoylpimelyl-[acp] methyl ester + NADPH <-> a pimelyl-[acp] methyl ester + NADP(+)  (intracellular)

73. RXN-14014
   (4S)-4-hydroxy-2,3,4,5-tetrahydro-(2S)-dipicolinate + NADPH + H(+) <-> (S)-2,3,4,5-tetrahydrodipicolinate(2-) + NADP(+) + H2O  (intracellular)
   Genes: MetaCyc_GH48_566_MONOMER

74. reduced-riboflavin:NADP+ oxidoreductase, EC 1.5.1.30, 1.5.1.41
   2 H(+) + riboflavin + NADPH <-> H(+) + reduced riboflavin + NADP(+)  (intracellular)
   Genes: MetaCyc_GH48_5676_MONOMER or MetaCyc_GH48_6117_MONOMER or MetaCyc_GH48_4644_MONOMER or MetaCyc_GH48_5037_MONOMER or MetaCyc_GH48_5480_MONOMER
   KEGG R05707

75. MNXR5632_i, EC 1.1.1.-, 1.1.1.42
   H(+) + oxalatosuccinate(3-) + NADPH <-> D-threo-isocitrate(3-) + NADP(+)  (intracellular)
   Genes: MetaCyc_GH48_2639_MONOMER

76. MNXR3068_i, EC 1.1.1.286, 1.1.1.41
   D-threo-isocitrate(3-) + NAD(+) <-> NADH(2-) + CO(2) + 2-oxoglutarate  (intracellular)
   Genes: MetaCyc_GH48_2640_MONOMER

77. dTDP-4-amino-4,6-dideoxy-D-galactose:2-oxoglutarate aminotransferase, EC 2.6.1.-, 2.6.1.59
   dTDP-4-amino-4,6-dideoxy-D-galactose + 2-oxoglutarate <-> dTDP-4-dehydro-6-deoxy-alpha-D-glucose + L-glutamate  (intracellular)
   Genes: MetaCyc_GH48_146_MONOMER
   KEGG R04438

78. MNXR62712_i, EC 2.6.1.-
   H(+) + 2-oxoglutarate + an aminated amine donor <-> L-glutamate + a deaminated amine donor  (intracellular)

79. MNXR63637_i, EC 2.6.1.-
   H(+) + an aminated amine donor + vanillin <-> vanillylamine + a deaminated amine donor  (intracellular)
   Genes: MetaCyc_GH48_111_MONOMER or MetaCyc_GH48_2258_MONOMER or MetaCyc_GH48_2327_MONOMER or MetaCyc_GH48_3111_MONOMER

80. L-glutamate:ferredoxin oxidoreductase (deaminating), EC 1.4.7.1
   3 H(+) + NH4(+) + 2 reduced ferredoxin + 2-oxoglutarate <-> 2 oxidized ferredoxin + H2O + L-glutamate  (intracellular)
   Genes: MetaCyc_GH48_334_MONOMER
   KEGG R10086

81. 3-(indol-3-yl)pyruvate:ferredoxin oxidoreductase (decarboxylating,CoA-indole-acetylating), EC 1.2.7.8
   CO(2) + reduced ferredoxin + indol-3-ylacetyl-CoA(4-) <-> CoA + oxidized ferredoxin + 3-(indol-3-yl)pyruvate  (intracellular)
   Genes: MetaCyc_GH48_6518_MONOMER or MetaCyc_GH48_242_MONOMER
   KEGG R07161

82. MNXR57132_i, EC 1.2.7.4
   H(+) + CO(2) + reduced ferredoxin <-> oxidized ferredoxin + H2O + carbon monoxide  (intracellular)
   Genes: MetaCyc_GH48_2727_MONOMER

83. MNXR61853_i, EC 2.3.1.169
   CoA + a [methyl-Co(III) corrinoid Fe-S protein] + carbon monoxide <-> acetyl-CoA(4-) + a [Co(I) corrinoid Fe-S protein]  (intracellular)

84. MNXR20546_i, EC 2.1.1.258
   5-methyltetrahydrofolate(2-) + a [Co(I) corrinoid Fe-S protein] <-> (6S)-5,6,7,8-tetrahydrofolate + a [methyl-Co(III) corrinoid Fe-S protein]  (intracellular)

85. R09093
   (6R)-5,10-methylenetetrahydrofolate + H2O <-> formaldehyde + (6S)-5,6,7,8-tetrahydrofolate  (intracellular)
   KEGG R09093

86. methanol:hydrogen-peroxide oxidoreductase, EC 1.11.1.21, 1.11.1.6, 1.11.1.7
   2 H2O + formaldehyde <-> methanol + hydrogen peroxide  (intracellular)
   Genes: Bamb_0007 or Bamb_5612 or Bamb_0616 or Bamb_5842
   KEGG R00602

87. MNXR62209_i, EC 3.1.1.1
   H2O + methyl (-)-jasmonate <-> H(+) + methanol + jasmonate  (intracellular)
   Genes: MetaCyc_GH48_3530_MONOMER or MetaCyc_GH48_2718_MONOMER

88. MNXR24752_i, EC 3.1.1.1
   H(+) + methanol + salicylate <-> methyl salicylate + H2O  (intracellular)
   Genes: MetaCyc_GH48_3530_MONOMER or MetaCyc_GH48_2718_MONOMER

89. MNXR21002_i, EC 3.1.1.1
   H(+) + methanol + indole-3-acetate <-> methyl indole-3-acetate + H2O  (intracellular)
   Genes: MetaCyc_GH48_3530_MONOMER or MetaCyc_GH48_2718_MONOMER

90. MNXR62022_i, EC 3.1.1.61
   methanol + peptidyl-glutamate <-> a protein-L-glutamate--O5-methyl-ester + H2O  (intracellular)
   Genes: MetaCyc_GH48_3521_MONOMER or MetaCyc_GH48_5596_MONOMER or MetaCyc_GH48_177_MONOMER

91. MNXR61903_i, EC 2.1.1.80
   S-adenosyl-L-methionine + peptidyl-glutamate <-> a protein-L-glutamate--O5-methyl-ester + S-adenosyl-L-homocysteine  (intracellular)
   Genes: MetaCyc_GH48_5593_MONOMER or MetaCyc_GH48_175_MONOMER

92. MNXR23718_i, EC 2.1.1.64
   H(+) + ubiquinol-7 + S-adenosyl-L-homocysteine <-> S-adenosyl-L-methionine + 3-demethylubiquinol-7  (intracellular)
   Genes: MetaCyc_GH48_944_MONOMER

93. MNXR21696_i, EC 2.1.1.64
   H(+) + an ubiquinol + S-adenosyl-L-homocysteine <-> S-adenosyl-L-methionine + a demethylated ubiquinol  (intracellular)
   Genes: MetaCyc_GH48_944_MONOMER

94. MNXR1632_i, EC 2.1.1.64
   H(+) + S-adenosyl-L-homocysteine + ubiquinol-8 <-> S-adenosyl-L-methionine + 3-demethylubiquinol-8  (intracellular)
   Genes: MetaCyc_GH48_3443_MONOMER or MetaCyc_GH48_182_MONOMER or MetaCyc_GH48_2439_MONOMER

95. MNXR13760_i, EC 2.1.1.64
   H(+) + S-adenosyl-L-homocysteine + ubiquinol-6 <-> S-adenosyl-L-methionine + 3-demethylubiquinol-6  (intracellular)
   Genes: MetaCyc_GH48_944_MONOMER

96. MNXR23725_i, EC 2.1.1.64
   H(+) + S-adenosyl-L-homocysteine + ubiquinol-10 <-> S-adenosyl-L-methionine + 3-demethylubiquinol-10  (intracellular)

97. MNXR24120_i, EC 2.4.99.17
   2 H(+) + an epoxyqueuosine34 in tRNA + adenine + L-methionine zwitterion <-> a 7-aminomethyl-7-deazaguanosine34 in tRNA + S-adenosyl-L-methionine  (intracellular)
   Genes: MetaCyc_GH48_634_MONOMER

98. MNXR63854_i, EC 2.4.2.29
   7-ammoniomethyl-7-deazaguanine + a guanine34 in tRNA <-> a 7-aminomethyl-7-deazaguanosine34 in tRNA + guanine  (intracellular)
   Genes: MetaCyc_GH48_633_MONOMER

99. MNXR62085_i, EC 2.4.2.29
   H(+) + queuine + a guanine34 in tRNA <-> guanine + queuosine at position 34 of a tRNA  (intracellular)
   Genes: MetaCyc_GH48_633_MONOMER

100. MNXR49556_i
   an epoxyqueuosine34 in tRNA <-> queuosine at position 34 of a tRNA  (intracellular)
   Genes: MetaCyc_GH48_2676_MONOMER

101. MNXR24172_i, EC 3.2.2.1
   H2O + guanosine <-> aldehydo-D-ribose + guanine  (intracellular)

102. MNXR24255_i
   beta-D-ribose <-> aldehydo-D-ribose  (intracellular)

103. MNXR22786_i
   H(+) + ribose-1-arsenate + dihydrolipoate <-> lipoate + aldehydo-D-ribose + arsenite(1-)  (intracellular)
   Genes: MetaCyc_GH48_5041_MONOMER

104. MNXR6175_i, EC 3.2.2.3
   H2O + uridine <-> uracil + aldehydo-D-ribose  (intracellular)

105. MNXR20082_i, EC 3.2.2.7
   H2O + adenosine <-> adenine + aldehydo-D-ribose  (intracellular)
   Genes: MetaCyc_GH48_4696_MONOMER

106. MNXR5507_i, EC 3.2.2.-
   H2O + cytidine <-> aldehydo-D-ribose + cytosine  (intracellular)

107. MNXR62118_i, EC 2.7.1.15
   H(+) + ADP + D-ribose 5-phosphate <-> aldehydo-D-ribose + ATP  (intracellular)
   Genes: MetaCyc_GH48_1381_MONOMER or MetaCyc_GH48_1552_MONOMER

108. ATP:3'-dephospho-CoA 5-triphosphoribosyltransferase, EC 2.7.8.25
   adenine + 2'-(5''-triphosphoribosyl)-3'-dephospho-CoA <-> ATP + 3'-dephospho-CoA(2-)  (intracellular)
   Genes: MetaCyc_GH48_1188_MONOMER
   KEGG R09675

109. MNXR24137_i, EC 3.2.2.27
   uracil + an AP(apurinic or apyrimidinic) site created by glycosylic bond cleavage <-> a DNA with uracil  (intracellular)
   Genes: MetaCyc_GH48_4013_MONOMER or MetaCyc_GH48_448_MONOMER

110. MNXR24028_i, EC 1.20.4.1
   H2O + arsenite(1-) + an oxidized glutaredoxin <-> a reduced glutaredoxin + arsenate(2-)  (intracellular)
   Genes: MetaCyc_GH48_5041_MONOMER

111. MNXR20655_i, EC 1.8.4.-
   2 glutathione + an oxidized glutaredoxin <-> glutathione disulfide(2-) + a reduced glutaredoxin  (intracellular)

112. MNXR62674_i, EC 1.8.4.9
   3 H(+) + selenous acid + AMP + glutathione disulfide(2-) <-> 2 H(+) + adenosine 5'-phosphoselenate + 2 glutathione  (intracellular)

113. MNXR23095_i
   glutathione + intracellular S0 <-> S-sulfanylglutathionate(1-)  (intracellular)

114. MNXR37333_i
   2 H(+) + 2 S-sulfanylglutathionate(1-) <-> bisorganyltrisulfane + hydrogen sulfide  (intracellular)

115. MNXR63990_i, EC 2.8.1.8
   2 5'-deoxyadenosine + 2 L-methionine zwitterion + a [lipoyl-carrier protein] N6-lipoyl-L-lysine <-> 2 S-adenosyl-L-methionine + a [lipoyl-carrier protein] N6-octanoyl-L-lysine + 2 hydrogen sulfide  (intracellular)
   Genes: MetaCyc_GH48_1820_MONOMER or MetaCyc_GH48_3006_MONOMER

116. MNXR63989_i, EC 2.3.1.181
   an octanoyl-[acp] + lipoylprotein <-> a [lipoyl-carrier protein] N6-octanoyl-L-lysine + holo-[acyl-carrier protein]  (intracellular)
   Genes: MetaCyc_GH48_3007_MONOMER

117. MNXR63877_i
   ATP + octanoate + lipoylprotein <-> diphosphate(3-) + AMP + a [lipoyl-carrier protein] N6-octanoyl-L-lysine  (intracellular)

118. MNXR62071_i, EC 2.7.7.19
   ATP + messenger RNA <-> diphosphate(3-) + messenger RNA  (intracellular)
   Genes: MetaCyc_GH48_673_MONOMER

119. MNXR14612_i, EC 2.7.7.48, 2.7.7.6
   diphosphate(3-) + RNA <-> RNA + ribonucleoside triphosphate  (intracellular)
   Genes: MetaCyc_GH48_272_MONOMER or MetaCyc_GH48_273_MONOMER or MetaCyc_GH48_306_MONOMER or MetaCyc_GH48_885_MONOMER or MetaCyc_GH48_2368_MONOMER or MetaCyc_GH48_2919_MONOMER

120. MNXR17217_i, EC 2.7.7.56, 2.7.7.8
   RNA + ribonucleoside diphosphate <-> RNA + phosphate  (intracellular)
   Genes: MetaCyc_GH48_882_MONOMER or MetaCyc_GH48_2356_MONOMER

121. MNXR61660_i, EC 3.1.27.1, 3.1.27.5
   RNA + H2O <-> a 3' phosphooligonucleotide + nucleoside 3'-phosphate  (intracellular)
   Genes: MetaCyc_GH48_533_MONOMER or MetaCyc_GH48_1018_MONOMER or MetaCyc_GH48_2403_MONOMER

122. ATP:nucleoside-diphosphate phosphotransferase, EC 2.7.4.6
   H(+) + ATP + ribonucleoside diphosphate <-> ribonucleoside triphosphate + ADP  (intracellular)
   Genes: MetaCyc_GH48_1798_MONOMER
   KEGG R00331

123. MNXR63935_i, EC 2.5.1.75
   Dimethylallyl diphosphate + polynucleotide <-> diphosphate(3-) + a tRNA containing N6-dimethylallyladenosine  (intracellular)
   Genes: MetaCyc_GH48_680_MONOMER

124. MNXR20434_i, EC 2.7.7.42
   ATP + a glutamine synthase <-> diphosphate(3-) + adenylyl-glutamine synthase  (intracellular)
   Genes: MetaCyc_GH48_656_MONOMER